1211813.139 (emmamglass/ProbioticsAndWomensHealth): Arginine and proline metabolism
Organism: Alistipes ihumii AP11
22 reactions and 19 genes.
The model file names no subsystems; reactions are grouped by the subsystem or pathway that their identifiers have in BiGG, VMH, KEGG or MetaCyc, so a group may be only a fragment of its pathway.
Identifiers like ald:GFH31_05540 are KEGG genes, often of other species, which seem to stand in for this genome's matching genes.

1. L-erythro-4-Hydroxyglutamate:2-oxoglutarate aminotransferase (rxn32253_c), EC 2.6.1.1, 2.6.1.23
   2-Oxoglutarate + (2S,4R)-2-amino-4-hydroxypentanedioate ⇌ L-Glutamate + (2R)-2-hydroxy-4-oxopentanedioate  (cytosol)
   Genes: ald:GFH31_05540

2. 2-N-acetyl-L-ornithine:2-oxoglutarate 5-aminotransferase (rxn30089_c), EC 2.6.1.11
   2-Oxoglutarate + N-Acetylornithine ⇌ 2-Acetamido-5-oxopentanoate + L-Glutamate  (cytosol)
   Genes: ald:GFH31_06550 or ald:GFH31_05225

3. Amino-Acid N-Acetyltransferase (rxn33610_c), EC 2.3.1.1
   Acetyl-CoA + L-Glutamate → N-Acetyl-L-glutamate + CoA + H+  (cytosol)
   Genes: mca:MCA2084 or tsu:Tresu_1894

4. ACETYLGLUTKIN-RXN (rxn30332_c), EC 2.7.2.8
   ATP + N-Acetyl-L-glutamate ⇌ ADP + n-acetylglutamyl-phosphate  (cytosol)
   Genes: ald:GFH31_05220

5. N-Acetyl-G-Glutamyl-Phosphate Reductase, Irreversible, Mitochondrial (rxn30339_c), EC 1.2.1.38
   n-acetylglutamyl-phosphate + NADPH + H+ ⇌ NADP + Phosphate + 2-Acetamido-5-oxopentanoate  (cytosol)
   Genes: ald:GFH31_05230

6. ATP-L-glutamate 5-phosphotransferase (rxn38123_c), EC 2.7.2.11
   ATP + L-Glutamate ⇌ ADP + L-Glutamyl 5-phosphate  (cytosol)
   Genes: ald:GFH31_09025

7. Glutamate-5-Semialdehyde Dehydrogenase, Glyoxysome (rxn34567_c), EC 1.2.1.41
   L-Glutamyl 5-phosphate + NADPH + H+ → L-Glutamate5-semialdehyde + NADP + Phosphate  (cytosol)
   Genes: ald:GFH31_09020

8. N-acetyl-L-citrulline amidohydrolase (rxn28377_c), EC 3.5.1.16
   N-Acetyl-L-citrulline + H2O ⇌ Citrulline + Acetate  (cytosol)
   Genes: ald:GFH31_11745

9. 2-N-acetyl-L-ornithine amidohydrolase (rxn30596_c), EC 3.5.1.14, 3.5.1.16
   N-Acetylornithine + H2O ⇌ Ornithine + Acetate  (cytosol)
   Genes: ald:GFH31_11745

10. ARGINASE-RXN (rxn31988_c), EC 3.5.3.1
   L-Arginine + H2O ⇌ Urea + Ornithine  (cytosol)
   Genes: aok:A3BBH6_04700

11. Carbamoyl-phosphate:L-ornithine carbamoyltransferase (rxn28051_c), EC 2.1.3.3
   Ornithine + Carbamoylphosphate → Phosphate + H+ + Citrulline  (cytosol)
   Genes: ald:GFH31_03185

12. 4-Guanidinobutanamide amidohydrolase (rxn38142_c), EC 3.5.1.4
   4-Guanidinobutanamide + H2O → 4-Guanidinobutanoate + NH3  (cytosol)
   Genes: lagg:B0E33_10030

13. N4-Acetylaminobutanal:NAD+ oxidoreductase (rxn33696_c), EC 1.2.1.3
   N4-Acetylaminobutanal + H2O + NAD ⇌ 4-Acetamidobutanoate + NADH + 2 H+  (cytosol)
   Genes: buy:D8S85_09550

14. 4-Aminobutyraldehyde:NAD+ oxidoreductase (rxn33132_c), EC 1.2.1.3
   4-Aminobutanal + H2O + NADP ⇌ NADPH + 2 H+ + GABA  (cytosol)
   Genes: buy:D8S85_09550

15. 1-pyrroline dehydrogenase (rxn30209_c), EC 1.2.1.-, 1.2.1.19, 1.2.1.3
   H2O + NAD + 4-Aminobutanal ⇌ NADH + 2 H+ + GABA  (cytosol)
   Genes: buy:D8S85_09550

16. ARGDC (rxn35371_c), EC 4.1.1.19
   L-Arginine + H+ ⇌ Agmatine + CO2  (cytosol)
   Genes: ald:GFH31_00605

17. Agmatinase (rxn33452_c), EC 3.5.3.11
   H2O + Agmatine → Urea + Putrescine  (cytosol)
   Genes: ald:GFH31_04010

18. Acetyl-Coa:Putrescine N-Acetyltransferase (rxn00855_c), EC 2.3.1.57
   Putrescine + Acetyl-CoA → N-Acetylputrescine + CoA + H+  (cytosol)
   Genes: bamb:BAPNAU_0530 or ald:GFH31_07465

19. 1-pyrroline-5-carboxylate reductase (rxn38909_c), EC 1.5.1.2
   L-Proline + NADP ⇌ 1-Pyrroline-5-carboxylate + NADPH + 2 H+  (cytosol)
   Genes: ald:GFH31_09030

20. 1-pyrroline-5-carboxylate reductase (rxn38910_c), EC 1.5.1.2
   NAD + L-Proline ⇌ NADH + 2 H+ + 1-Pyrroline-5-carboxylate  (cytosol)
   Genes: ald:GFH31_09030

21. HPROa (rxn30397_c), EC 1.5.1.2
   trans-4-Hydroxy-L-proline + NAD ⇌ 3-Hydroxy-L-1-pyrroline-5-carboxylate + NADH + 2 H+  (cytosol)
   Genes: ald:GFH31_09030

22. L-hydroxyproline dehydrogenase (NADP) (rxn30398_c), EC 1.5.1.2
   NADP + trans-4-Hydroxy-L-proline ⇌ NADPH + 2 H+ + 3-Hydroxy-L-1-pyrroline-5-carboxylate  (cytosol)
   Genes: ald:GFH31_09030